Pathway: Phenylalanine, tyrosine and tryptophan biosynthesis - Streptococcus agalactiae 138P
KEGG pathway sagp00400
Organism: Streptococcus agalactiae 138P (Prokaryotes > Bacteria > Bacilli > Streptococcus)
Genes are placed on KEGG's reference pathway by orthology. The organism may not use every step.
Class: Metabolism > Amino acid metabolism

Shikimate pathway, phosphoenolpyruvate + erythrose-4P => chorismate (module M00022, partly present):
Step 1: Phosphoenolpyruvate + D-Erythrose 4-phosphate => 2-Dehydro-3-deoxy-D-arabino-heptonate 7-phosphate. Phosphoenolpyruvate + D-Erythrose 4-phosphate + H2O <=> 2-Dehydro-3-deoxy-D-arabino-heptonate 7-phosphate + Orthophosphate (R01826, EC 2.5.1.54). Catalysed by 3-deoxy-7-phosphoheptulonate synthase: V193_07540.
Step 2: 2-Dehydro-3-deoxy-D-arabino-heptonate 7-phosphate => 3-Dehydroquinate. 2-Dehydro-3-deoxy-D-arabino-heptonate 7-phosphate <=> 3-Dehydroquinate + Orthophosphate (R03083, EC 4.2.3.4). Catalysed by 3-dehydroquinate synthase: V193_06125.
Step 3: 3-Dehydroquinate <=> 3-Dehydroshikimate. 3-Dehydroquinate <=> 3-Dehydroshikimate + H2O (R03084, EC 4.2.1.10). Catalysed by 3-dehydroquinate dehydratase I: aroD (V193_06130).
Step 4: 3-Dehydroshikimate <=> Shikimate. Reaction R02413. No gene is listed for this step.
Step 5: Shikimate => Shikimate 3-phosphate. ATP + Shikimate <=> ADP + Shikimate 3-phosphate (R02412, EC 2.7.1.71). Catalysed by shikimate kinase: V193_03055.
Step 6: Shikimate 3-phosphate <=> 5-O-(1-Carboxyvinyl)-3-phosphoshikimate. Phosphoenolpyruvate + Shikimate 3-phosphate <=> Orthophosphate + 5-O-(1-Carboxyvinyl)-3-phosphoshikimate (R03460, EC 2.5.1.19). Catalysed by 3-phosphoshikimate 1-carboxyvinyltransferase: V193_03050.
Step 7: 5-O-(1-Carboxyvinyl)-3-phosphoshikimate => Chorismate. 5-O-(1-Carboxyvinyl)-3-phosphoshikimate <=> Chorismate + Orthophosphate (R01714, EC 4.2.3.5). Catalysed by chorismate synthase: V193_06120.

Further reactions:
- Chorismate => Anthranilate. Chorismate + Ammonia <=> Anthranilate + Pyruvate + H2O (R00985, EC 4.1.3.27). Catalysed by anthranilate synthase component II: V193_02605.
- Chorismate => Anthranilate. Chorismate + L-Glutamine <=> Anthranilate + Pyruvate + L-Glutamate (R00986, EC 4.1.3.27). Catalysed by anthranilate synthase component II: V193_02605.
- Chorismate <=> Prephenate (R01715, EC 5.4.99.5). Catalysed by chorismate mutase: V193_02985.
